AGORA2 Shigella flexneri 5 str 8401: Valine, leucine, and isoleucine metabolism
Organism: Shigella flexneri 5 str 8401
29 reactions and 30 genes.

reaction | equation | compartment | EC | gene rule | PMID
acyl-CoA dehydrogenase (Isobutiryl-CoA) | 2 isobutyryl-CoA(4-) + O2 => 2 2-Methylprop-2-enoyl-CoA + 2 H2O | cytosol | 1.3.8.1 | SFV_RS01705 | -
dihydroxy-acid dehydratase (2,3-dihydroxy-3-methylbutanoate) | (R)-2,3-Dihydroxy-3-methylbutanoate => 3-methyl-2-oxobutanoate + H2O | cytosol | 4.2.1.9 | 373384.11.4248.peg | -
3-methyl-2-oxobutanoate synthase | 3-Carboxy-3-hydroxy-4-methylpentanoate + CoA + H+ <=> 3-methyl-2-oxobutanoate + Acetyl-CoA + H2O | cytosol | 2.3.3.13, 4.1.3.12 | 373384.11.80.peg | -
Valine Transaminase | 2-Oxoglutarate + L-valine <=> 3-methyl-2-oxobutanoate + L-glutamate | cytosol | 2.6.1.42, 2.6.1.6 | 373384.11.4249_18.peg | -
Valine-pyruvate aminotransferase, reversible | Pyruvate + L-valine <=> 3-methyl-2-oxobutanoate + L-alanine | cytosol | 2.6.1.66 | 373384.11.4505.peg | -
Isoleucine Transaminase | 2-Oxoglutarate + L-isoleucine <=> 3-methyl-2-oxopentanoate + L-glutamate | cytosol | 2.6.1.42 | 373384.11.4249_18.peg | -
2-oxoisovalerate dehydrogenase (acylating; 3-methyl-2-oxopentanoate) | 3-methyl-2-oxopentanoate + CoA + NAD+ => 2-methylbutanoyl-CoA(4-) + CO2 + NADH | cytosol | 1.2.1.25 | - | -
(S)-2-methylbutanoyl-CoA:oxygen 2,3-oxidoreductase | 2 2-methylbutanoyl-CoA(4-) + O2 => 2 2-methylcrotonoyl-CoA(4-) + 2 H2O | cytosol | 1.3.8.1 | SFV_RS01705 | -
Leucine Transaminase | 2-Oxoglutarate + L-leucine <=> 4-methyl-2-oxopentanoate + L-glutamate | cytosol | 2.6.1.42, 2.6.1.6, 2.6.1.67 | 373384.11.4249_18.peg | -
2-oxoisovalerate dehydrogenase (acylating; 4-methyl-2-oxopentaoate) | 4-methyl-2-oxopentanoate + CoA + NAD+ <=> CO2 + Isovaleryl-CoA + NADH | cytosol | 1.2.1.25 | - | -
3 hydroxyisobutyrate dehydrogenase | 3-hydroxy-2-methylpropanoate + NAD+ => 2-methyl-3-oxopropanoate + H+ + NADH | cytosol | 1.1.1.31 | SFV_RS13420 or SFV_RS20165 | -
(2R,3S)-3-methylmalate:NAD+ oxidoreductase | D-erythro-3-Methylmalate + NAD+ => 2-Oxobutanoate + CO2 + NADH | cytosol | - | 373384.11.79.peg | -
(S)-2-Aceto-2-hydroxybutanoate pyruvate-lyase (carboxylating) | 2-Oxobutanoate + Hydroxy ethyl Thiamin diphosphate <=> (S)-2-Aceto-2-hydroxybutanoate + Thiamine diphosphate | cytosol | 2.2.1.6 | 373384.11.4250_7.peg or 373384.11.4251_6.peg or 373384.11.4361_6.peg or 373384.11.4362_7.peg or 373384.11.4797_7.peg or 373384.11.84_6.peg or 373384.11.85_7.peg | -
(S)-2-Aceto-2-hydroxybutanoate isomerase | (S)-2-Aceto-2-hydroxybutanoate <=> (R)-3-Hydroxy-3-methyl-2-oxopentanoate | cytosol | 1.1.1.86, 5.4.99.3 | SFV_RS20550 | -
(R)-2,3-Dihydroxy-3-methylpentanoate:NADP+ oxidoreductase | (R)-2,3-Dihydroxy-3-methylpentanoate + NADP+ <=> (R)-3-Hydroxy-3-methyl-2-oxopentanoate + H+ + NADPH | cytosol | 1.1.1.86 | SFV_RS20550 | -
ketol-acid reductoisomerase (2-Acetolactate) | (S)-2-Aceto-2-hydroxybutanoate + H+ + NADPH <=> (R)-2,3-Dihydroxy-3-methylpentanoate + NADP+ | cytosol | 1.1.1.86 | 373384.11.4245.peg | -
Dihydroxy-acid dehydratase (2,3-dihydroxy-3-methylpentanoate) | (R)-2,3-Dihydroxy-3-methylpentanoate => 3-methyl-2-oxopentanoate + H2O | cytosol | 4.2.1.9 | 373384.11.4248.peg | -
pyruvatethiamin diphosphate acetaldehydetransferase | H+ + Pyruvate + Thiamine diphosphate => CO2 + Hydroxy ethyl Thiamin diphosphate | cytosol | 2.2.1.6 | ((SFV_RS21170 or SFV_RS00395 or SFV_RS20580) and (SFV_RS20575 or SFV_RS21175 or SFV_RS00400 or SFV_RS23250)) or SFV_RS00590 | -
2-Acetolactate pyruvate-lyase (carboxylating) | (S)-2-Acetolactate + Thiamine diphosphate <=> Hydroxy ethyl Thiamin diphosphate + Pyruvate | cytosol | 2.2.1.6 | 373384.11.4250_7.peg or 373384.11.4251_6.peg or 373384.11.4361_6.peg or 373384.11.4362_7.peg or 373384.11.4797_7.peg or 373384.11.84_6.peg or 373384.11.85_7.peg | -
Lipoamide synthase | S-Acetyldihydrolipoamide + Thiamine diphosphate => Hydroxy ethyl Thiamin diphosphate + lipoamide | cytosol | 1.2.4.1 | SFV_RS00590 | -
3-isopropylmalate dehydrogenase (EC 1.1.1.85) | 3-Carboxy-2-hydroxy-4-methylpentanoate + NAD+ <=> 3-Carboxy-4-methyl-2-oxopentanoate + H+ + NADH | cytosol | 1.1.1.85 | 373384.11.79.peg | -
2-Oxo-4-methyl-3-carboxypentanoate decarboxylation | 3-Carboxy-4-methyl-2-oxopentanoate + H+ => 4-methyl-2-oxopentanoate + CO2 | cytosol | 1.1.1.85 | - | -
3-isopropylmalate dehydratase | 3-Carboxy-2-hydroxy-4-methylpentanoate <=> 2-Isopropylmaleate + H2O | cytosol | 4.2.1.33 | 373384.11.77_16.peg or 373384.11.78_15.peg | -
2-isopropylmalate hydratase | 2-Isopropylmaleate + H2O <=> 3-Carboxy-3-hydroxy-4-methylpentanoate | cytosol | 4.2.1.33 | 373384.11.77_16.peg or 373384.11.78_15.peg | -
ketol-acid reductoisomerase (2,3-dihydroxy-3-methylbutanoate) | (R)-2,3-Dihydroxy-3-methylbutanoate + NADP+ <=> (S)-2-Acetolactate + H+ + NADPH | cytosol | 1.1.1.86 | 373384.11.4245.peg | -
(S)-2-Acetolactate isomerase | (S)-2-Acetolactate <=> 2-Oxo-3-hydroxyisovalerate | cytosol | 5.4.99.3, 1.1.1.86 | 373384.11.4245.peg | -
ketol-acid reductoisomerase (2,3-dihydroxy-3-methylbutanoate) | (R)-2,3-Dihydroxy-3-methylbutanoate + NADP+ <=> 2-Oxo-3-hydroxyisovalerate + H+ + NADPH | cytosol | 1.1.1.86 | 373384.11.4245.peg | -
2-Methylacetyl-CoA thiolase | 2-methylacetoacetyl-CoA(4-) + CoA => Acetyl-CoA + Propanoyl-CoA | cytosol | 2.3.1.16 | SFV_RS13425 or SFV_RS20170 | -
Methylmalonyl Coenzyme A Decarboxylase | H+ + (S)-methylmalonyl-CoA(5-) => CO2 + Propanoyl-CoA | cytosol | 4.1.1.9 | SFV_RS16445 | -